Biosynthesis of cofactors - Bacillus amyloliquefaciens LL3 (part 1 of 2)
KEGG pathway bql01240
Organism: Bacillus amyloliquefaciens LL3 (Prokaryotes > Bacteria > Bacilli > Bacillus)
Derived from the reference map by orthology, which does not show that the pathway is active here.
Class: Pathway map

## Riboflavin biosynthesis, plants and bacteria, GTP => riboflavin/FMN/FAD (module M00125, complete in this genome)
1) GTP => 2,5-Diamino-6-(5-phospho-D-ribosylamino)pyrimidin-4(3H)-one. GTP + 4 H2O <=> Formate + 2,5-Diamino-6-(5-phospho-D-ribosylamino)pyrimidin-4(3H)-one + 2 Orthophosphate (R00425, EC 3.5.4.25). Catalysed by 3,4-dihydroxy 2-butanone 4-phosphate synthase / GTP cyclohydrolase II: ribA (LL3_02510).
2) 2,5-Diamino-6-(5-phospho-D-ribosylamino)pyrimidin-4(3H)-one => 5-Amino-6-(5'-phosphoribosylamino)uracil. 2,5-Diamino-6-(5-phospho-D-ribosylamino)pyrimidin-4(3H)-one + H2O <=> 5-Amino-6-(5'-phosphoribosylamino)uracil + Ammonia (R03459, EC 3.5.4.26). Catalysed by diaminohydroxyphosphoribosylaminopyrimidine deaminase / 5-amino-6-(5-phosphoribosylamino)uracil reductase: ribD (LL3_02512).
3) 5-Amino-6-(5'-phosphoribosylamino)uracil => 5-Amino-6-(5'-phospho-D-ribitylamino)uracil. 5-Amino-6-(5'-phospho-D-ribitylamino)uracil + NADP+ <=> 5-Amino-6-(5'-phosphoribosylamino)uracil + NADPH + H+ (R03458, EC 1.1.1.193). Catalysed by diaminohydroxyphosphoribosylaminopyrimidine deaminase / 5-amino-6-(5-phosphoribosylamino)uracil reductase: ribD.
4) 5-Amino-6-(5'-phospho-D-ribitylamino)uracil => 5-Amino-6-(1-D-ribitylamino)uracil. 5-Amino-6-(5'-phospho-D-ribitylamino)uracil + H2O <=> 5-Amino-6-(1-D-ribitylamino)uracil + Orthophosphate (R07280, EC 3.1.3.104). Catalysed by 5-amino-6-(5-phospho-D-ribitylamino)uracil phosphatase: ycsE (LL3_00387), yitU (LL3_01192), ywtE (LL3_03721).
5) New starting compound: D-Ribulose 5-phosphate => L-3,4-Dihydroxybutan-2-one 4-phosphate. D-Ribulose 5-phosphate <=> L-3,4-Dihydroxybutan-2-one 4-phosphate + Formate (R07281, EC 4.1.99.12). Catalysed by 3,4-dihydroxy 2-butanone 4-phosphate synthase / GTP cyclohydrolase II: ribA.
6) 5-Amino-6-(1-D-ribitylamino)uracil + L-3,4-Dihydroxybutan-2-one 4-phosphate => 6,7-Dimethyl-8-(D-ribityl)lumazine. 5-Amino-6-(1-D-ribitylamino)uracil + L-3,4-Dihydroxybutan-2-one 4-phosphate <=> 6,7-Dimethyl-8-(D-ribityl)lumazine + 2 H2O + Orthophosphate (R04457, EC 2.5.1.78). Catalysed by 6,7-dimethyl-8-ribityllumazine synthase: ribH (LL3_02509).
7) 6,7-Dimethyl-8-(D-ribityl)lumazine => Riboflavin. 2 6,7-Dimethyl-8-(D-ribityl)lumazine <=> Riboflavin + 5-Amino-6-(1-D-ribitylamino)uracil (R00066, EC 2.5.1.9). Catalysed by riboflavin synthase: ribE (LL3_02511).
8) Riboflavin => FMN. ATP + Riboflavin <=> ADP + FMN (R00549, EC 2.7.1.26). Catalysed by riboflavin kinase / FMN adenylyltransferase: ribC (LL3_01827).
9) FMN => FAD. ATP + FMN <=> Diphosphate + FAD (R00161, EC 2.7.7.2). Catalysed by riboflavin kinase / FMN adenylyltransferase: ribC.

## Menaquinone biosynthesis, chorismate (+ polyprenyl-PP) => menaquinol (module M00116, complete in this genome)
1) Chorismate <=> Isochorismate (R01717, EC 5.4.4.2). Catalysed by menaquinone-specific isochorismate synthase: menF (LL3_03159).
2) Isochorismate => 2-Succinyl-5-enolpyruvyl-6-hydroxy-3-cyclohexene-1-carboxylate. Isochorismate + 2-Oxoglutarate <=> 2-Succinyl-5-enolpyruvyl-6-hydroxy-3-cyclohexene-1-carboxylate + CO2 (R08165, EC 2.2.1.9). Catalysed by 2-succinyl-5-enolpyruvyl-6-hydroxy-3-cyclohexene-1-carboxylate synthase: menD (LL3_03158).
3) 2-Succinyl-5-enolpyruvyl-6-hydroxy-3-cyclohexene-1-carboxylate => (1R,6R)-6-Hydroxy-2-succinylcyclohexa-2,4-diene-1-carboxylate. 2-Succinyl-5-enolpyruvyl-6-hydroxy-3-cyclohexene-1-carboxylate <=> (1R,6R)-6-Hydroxy-2-succinylcyclohexa-2,4-diene-1-carboxylate + Pyruvate (R08166, EC 4.2.99.20). Catalysed by 2-succinyl-6-hydroxy-2,4-cyclohexadiene-1-carboxylate synthase: ytxM (LL3_03157).
4) (1R,6R)-6-Hydroxy-2-succinylcyclohexa-2,4-diene-1-carboxylate => 2-Succinylbenzoate. 2-Succinylbenzoate + H2O <=> (1R,6R)-6-Hydroxy-2-succinylcyclohexa-2,4-diene-1-carboxylate (R04031, EC 4.2.1.113). Catalysed by o-succinylbenzoate synthase: menC (LL3_03154).
5) 2-Succinylbenzoate => 2-Succinylbenzoyl-CoA. ATP + 2-Succinylbenzoate + CoA <=> AMP + Diphosphate + 2-Succinylbenzoyl-CoA (R04030, EC 6.2.1.26). Catalysed by o-succinylbenzoate---CoA ligase: menE (LL3_03155).
6) 2-Succinylbenzoyl-CoA => 1,4-Dihydroxy-2-naphthoyl-CoA. 2-Succinylbenzoyl-CoA <=> 1,4-Dihydroxy-2-naphthoyl-CoA + H2O (R07263, EC 4.1.3.36). Catalysed by naphthoate synthase: menB (LL3_03156).
7) 1,4-Dihydroxy-2-naphthoyl-CoA => 1,4-Dihydroxy-2-naphthoate. 1,4-Dihydroxy-2-naphthoyl-CoA + H2O <=> 1,4-Dihydroxy-2-naphthoate + CoA (R07262, EC 3.1.2.28). Catalysed by 1,4-dihydroxy-2-naphthoyl-CoA hydrolase: yuxO (LL3_03236).
8) 1,4-Dihydroxy-2-naphthoate + all-trans-Polyprenyl diphosphate => Demethylmenaquinol. all-trans-Polyprenyl diphosphate + 1,4-Dihydroxy-2-naphthoate <=> Demethylmenaquinol + Diphosphate + CO2 (R10757, EC 2.5.1.74). Catalysed by 1,4-dihydroxy-2-naphthoate polyprenyltransferase: menA (LL3_03996).
9) Demethylmenaquinol => Menaquinol. Demethylmenaquinol + S-Adenosyl-L-methionine <=> Menaquinol + S-Adenosyl-L-homocysteine (R09736, EC 2.1.1.163). Catalysed by demethylmenaquinone methyltransferase / 2-methoxy-6-polyprenyl-1,4-benzoquinol methylase: menH (LL3_02460).

## Heme biosynthesis, bacteria, glutamyl-tRNA => coproporphyrin III => heme (module M00926, complete in this genome)
1) L-Glutamyl-tRNA(Glu) => (S)-4-Amino-5-oxopentanoate. L-Glutamyl-tRNA(Glu) + NADPH + H+ <=> (S)-4-Amino-5-oxopentanoate + tRNA(Glu) + NADP+ (R04109, EC 1.2.1.70). Catalysed by glutamyl-tRNA reductase: LL3_02903.
2) (S)-4-Amino-5-oxopentanoate => 5-Aminolevulinate. 5-Aminolevulinate <=> (S)-4-Amino-5-oxopentanoate (R02272, EC 5.4.3.8). Catalysed by glutamate-1-semialdehyde 2,1-aminomutase: gsaB (LL3_00942), hemL (LL3_02898).
3) 5-Aminolevulinate => Porphobilinogen. 2 5-Aminolevulinate <=> Porphobilinogen + 2 H2O (R00036, EC 4.2.1.24). Catalysed by porphobilinogen synthase: hemB (LL3_02899).
4) Porphobilinogen => Hydroxymethylbilane. 4 Porphobilinogen + H2O <=> Hydroxymethylbilane + 4 Ammonia (R00084, EC 2.5.1.61). Catalysed by hydroxymethylbilane synthase: hemC (LL3_02901).
5) Hydroxymethylbilane => Uroporphyrinogen III. Hydroxymethylbilane <=> Uroporphyrinogen III + H2O (R03165, EC 4.2.1.75). Catalysed by uroporphyrinogen-III synthase: hemD (LL3_01319), hemD (LL3_02900); uroporphyrinogen III methyltransferase / synthase: nasF (LL3_00306).
6) Uroporphyrinogen III => Coproporphyrinogen III. Uroporphyrinogen III <=> Coproporphyrinogen III + 4 CO2 (R03197, EC 4.1.1.37). Catalysed by uroporphyrinogen decarboxylase: hemE (LL3_01101).
7) Coproporphyrinogen III => Coproporphyrin III. Coproporphyrinogen III + 3 Oxygen <=> Coproporphyrin III + 3 Hydrogen peroxide (R04178, EC 1.3.3.15). Catalysed by protoporphyrinogen/coproporphyrinogen III oxidase: hemY (LL3_01103).
8) Coproporphyrin III => Fe-coproporphyrin III. Fe-coproporphyrin III + 2 H+ <=> Coproporphyrin III + Fe2+ (R11329, EC 4.99.1.9). Catalysed by protoporphyrin/coproporphyrin ferrochelatase: hemH (LL3_01102).
9) Fe-coproporphyrin III => Heme. Fe-coproporphyrin III + 2 Hydrogen peroxide <=> Heme + 2 CO2 + 4 H2O (R11522, EC 1.3.98.5). Catalysed by hydrogen peroxide-dependent heme synthase: ywfI (LL3_03911).

## Thiamine biosynthesis, prokaryotes, AIR (+ DXP/glycine) => TMP/TPP (module M00895, complete in this genome)
1) Sulfur-carrier protein => Adenylyl-[sulfur-carrier protein]. Sulfur-carrier protein + ATP <=> Adenylyl-[sulfur-carrier protein] + Diphosphate (R07459, EC 2.7.7.73). Catalysed by sulfur carrier protein ThiS adenylyltransferase: thiF (LL3_01251).
2) Adenylyl-[sulfur-carrier protein] => Thiocarboxy-[sulfur-carrier protein]. [Enzyme]-S-sulfanylcysteine + Adenylyl-[sulfur-carrier protein] + Reduced acceptor <=> AMP + Thiocarboxy-[sulfur-carrier protein] + [Enzyme]-cysteine + Acceptor (R07461, EC 2.8.1.4). Catalysed by tRNA uracil 4-sulfurtransferase: thiI (LL3_03036).
3) New starting compound: Glycine => Iminoglycine. Glycine + Oxygen <=> Iminoglycine + Hydrogen peroxide (R07463, EC 1.4.3.19). Catalysed by glycine oxidase: thiO (LL3_01248).
4) 1-Deoxy-D-xylulose 5-phosphate + Iminoglycine + Thiocarboxy-[sulfur-carrier protein] => 2-[(2R,5Z)-2-Carboxy-4-methylthiazol-5(2H)-ylidene]ethyl phosphate. 1-Deoxy-D-xylulose 5-phosphate + Iminoglycine + Thiocarboxy-[sulfur-carrier protein] <=> 2-[(2R,5Z)-2-Carboxy-4-methylthiazol-5(2H)-ylidene]ethyl phosphate + Sulfur-carrier protein + 2 H2O (R10247, EC 2.8.1.10). Catalysed by thiazole synthase: thiG (LL3_01250).
5) 2-[(2R,5Z)-2-Carboxy-4-methylthiazol-5(2H)-ylidene]ethyl phosphate <=> 2-(2-Carboxy-4-methylthiazol-5-yl)ethyl phosphate (R09977, EC 5.3.99.10). Catalysed by thiazole tautomerase (transcriptional regulator TenI): tenI (LL3_01247).
6) New starting compound: Aminoimidazole ribotide => 4-Amino-2-methyl-5-(phosphooxymethyl)pyrimidine. Aminoimidazole ribotide + S-Adenosyl-L-methionine <=> 4-Amino-2-methyl-5-(phosphooxymethyl)pyrimidine + 5'-Deoxyadenosine + L-Methionine + Formate + CO (R03472, EC 4.1.99.17). Catalysed by phosphomethylpyrimidine synthase: thiC (LL3_00950).
7) 4-Amino-2-methyl-5-(phosphooxymethyl)pyrimidine => 4-Amino-5-hydroxymethyl-2-methylpyrimidine diphosphate. ATP + 4-Amino-2-methyl-5-(phosphooxymethyl)pyrimidine <=> ADP + 4-Amino-5-hydroxymethyl-2-methylpyrimidine diphosphate (R04509, EC 2.7.4.7). Catalysed by hydroxymethylpyrimidine/phosphomethylpyrimidine kinase: thiD (LL3_01252).
8) 4-Amino-5-hydroxymethyl-2-methylpyrimidine diphosphate + 2-(2-Carboxy-4-methylthiazol-5-yl)ethyl phosphate => Thiamin monophosphate. 4-Amino-5-hydroxymethyl-2-methylpyrimidine diphosphate + 2-(2-Carboxy-4-methylthiazol-5-yl)ethyl phosphate <=> Thiamin monophosphate + Diphosphate + CO2 (R10712, EC 2.5.1.3). Catalysed by thiamine-phosphate pyrophosphorylase: thiE (LL3_03979).
9) Thiamin monophosphate => Thiamin diphosphate. ATP + Thiamin monophosphate <=> ADP + Thiamin diphosphate (R00617, EC 2.7.4.16). Catalysed by thiamine-monophosphate kinase: thiL (LL3_00564).

## Siroheme biosynthesis, glutamyl-tRNA => siroheme (module M00846, complete in this genome)
1) L-Glutamyl-tRNA(Glu) => (S)-4-Amino-5-oxopentanoate. Reaction R04109 (LL3_02903), as in step 1 of module M00926.
2) (S)-4-Amino-5-oxopentanoate => 5-Aminolevulinate. Reaction R02272 (gsaB, hemL), as in step 2 of module M00926.
3) 5-Aminolevulinate => Porphobilinogen. Reaction R00036 (hemB), as in step 3 of module M00926.
4) Porphobilinogen => Hydroxymethylbilane. Reaction R00084 (hemC), as in step 4 of module M00926.
5) Hydroxymethylbilane => Uroporphyrinogen III. Reaction R03165 (hemD, nasF), as in step 5 of module M00926.
6) Uroporphyrinogen III => Precorrin 2. 2 S-Adenosyl-L-methionine + Uroporphyrinogen III <=> 2 S-Adenosyl-L-homocysteine + Precorrin 2 (R03194, EC 2.1.1.107). Catalysed by uroporphyrin-III C-methyltransferase: sumT (LL3_01720); uroporphyrinogen III methyltransferase / synthase: nasF.
7) Precorrin 2 => Sirohydrochlorin. Precorrin 2 + NAD+ <=> Sirohydrochlorin + NADH + H+ (R03947, EC 1.3.1.76). Catalysed by precorrin-2 dehydrogenase: sirC (LL3_01722).
8) Sirohydrochlorin => Siroheme. Siroheme + 2 H+ <=> Fe2+ + Sirohydrochlorin (R02864, EC 4.99.1.4). Catalysed by sirohydrochlorin ferrochelatase: sirB (LL3_01721).

## Tetrahydrofolate biosynthesis, GTP => THF (module M00126, complete in this genome)
1) GTP => Formamidopyrimidine nucleoside triphosphate. GTP + H2O <=> Formamidopyrimidine nucleoside triphosphate (R00428, EC 3.5.4.16). Catalysed by GTP cyclohydrolase IA: folE (LL3_02463).
2) Formamidopyrimidine nucleoside triphosphate => 2,5-Diaminopyrimidine nucleoside triphosphate. Formamidopyrimidine nucleoside triphosphate + H2O <=> 2,5-Diaminopyrimidine nucleoside triphosphate + Formate (R05046, EC 3.5.4.16). Catalysed by GTP cyclohydrolase IA: folE.
3) 2,5-Diaminopyrimidine nucleoside triphosphate <=> 2,5-Diamino-6-(5'-triphosphoryl-3',4'-trihydroxy-2'-oxopentyl)-amino-4-oxopyrimidine (R05048, EC 3.5.4.16). Catalysed by GTP cyclohydrolase IA: folE.
4) 2,5-Diamino-6-(5'-triphosphoryl-3',4'-trihydroxy-2'-oxopentyl)-amino-4-oxopyrimidine => 7,8-Dihydroneopterin 3'-triphosphate. 7,8-Dihydroneopterin 3'-triphosphate + H2O <=> 2,5-Diamino-6-(5'-triphosphoryl-3',4'-trihydroxy-2'-oxopentyl)-amino-4-oxopyrimidine (R04639, EC 3.5.4.16). Catalysed by GTP cyclohydrolase IA: folE.
5) 7,8-Dihydroneopterin 3'-triphosphate => Dihydroneopterin phosphate. Reaction R04638. No gene is listed for this step.
6) Dihydroneopterin phosphate => 7,8-Dihydroneopterin. Reaction R04621. No gene is listed for this step.
* Alternative to steps 5-6: 7,8-Dihydroneopterin 3'-triphosphate => 7,8-Dihydroneopterin. 7,8-Dihydroneopterin 3'-triphosphate + 3 H2O <=> 7,8-Dihydroneopterin + 3 Orthophosphate (R04620, EC 3.1.3.1). Catalysed by alkaline phosphatase: phoA (LL3_01022); alkaline phosphatase D: phoD (LL3_00247).
7) 7,8-Dihydroneopterin => 6-(Hydroxymethyl)-7,8-dihydropterin. 7,8-Dihydroneopterin <=> Glycolaldehyde + 6-(Hydroxymethyl)-7,8-dihydropterin (R03504, EC 4.1.2.25). Catalysed by 7,8-dihydroneopterin aldolase/epimerase/oxygenase: folB (LL3_00080).
8) 6-(Hydroxymethyl)-7,8-dihydropterin => 6-Hydroxymethyl-7,8-dihydropterin diphosphate. ATP + 6-(Hydroxymethyl)-7,8-dihydropterin <=> AMP + 6-Hydroxymethyl-7,8-dihydropterin diphosphate (R03503, EC 2.7.6.3). Catalysed by 2-amino-4-hydroxy-6-hydroxymethyldihydropteridine diphosphokinase: folK (LL3_00081).
9) From the product of step 7: 6-(Hydroxymethyl)-7,8-dihydropterin => Dihydropteroate. 6-(Hydroxymethyl)-7,8-dihydropterin + 4-Aminobenzoate <=> Dihydropteroate + H2O (R03066, EC 2.5.1.15). Catalysed by dihydropteroate synthase: sul (LL3_00079).
10) From the product of step 8: 6-Hydroxymethyl-7,8-dihydropterin diphosphate => Dihydropteroate. 6-Hydroxymethyl-7,8-dihydropterin diphosphate + 4-Aminobenzoate <=> Diphosphate + Dihydropteroate (R03067, EC 2.5.1.15). Catalysed by dihydropteroate synthase: sul.
11) Dihydropteroate => Dihydrofolate. ATP + Dihydropteroate + L-Glutamate <=> ADP + Orthophosphate + Dihydrofolate (R02237, EC 6.3.2.12, 6.3.2.17). Catalysed by dihydrofolate synthase / folylpolyglutamate synthase: folC (LL3_02893).
12) Dihydrofolate <=> Tetrahydrofolate. Tetrahydrofolate + NAD+ <=> Dihydrofolate + NADH + H+ (R00936, EC 1.5.1.3). Catalysed by dihydrofolate reductase: dfrA (LL3_02186), LL3_02232. Alternatively: Tetrahydrofolate + NADP+ <=> Dihydrofolate + NADPH + H+ (R00939, EC 1.5.1.3). Catalysed by dihydrofolate reductase: dfrA, LL3_02232.

## Pyrimidine ribonucleotide biosynthesis, UMP => UDP/UTP,CDP/CTP (module M00052, complete in this genome)
1) UMP <=> UDP. ATP + UMP <=> ADP + UDP (R00158, EC 2.7.4.22). Catalysed by uridylate kinase: pyrH (LL3_01811).
2) UDP <=> UTP. ATP + UDP <=> ADP + UTP (R00156, EC 2.7.4.6). Catalysed by nucleoside-diphosphate kinase: ndk (LL3_02458).
3) UTP => CTP. ATP + UTP + Ammonia <=> ADP + Orthophosphate + CTP (R00571, EC 6.3.4.2). Catalysed by CTP synthase: pyrG (LL3_03863). Alternatively: ATP + UTP + L-Glutamine + H2O <=> ADP + Orthophosphate + CTP + L-Glutamate (R00573, EC 6.3.4.2). Catalysed by CTP synthase: pyrG.
4) CTP <=> CDP. ATP + CDP <=> ADP + CTP (R00570, EC 2.7.4.6). Catalysed by nucleoside-diphosphate kinase: ndk.

## NAD biosynthesis, aspartate => quinolinate => NAD (module M00115, complete in this genome)
1) L-Aspartate => Iminoaspartate. L-Aspartate + Oxygen <=> Iminoaspartate + Hydrogen peroxide (R00481, EC 1.4.3.16). Catalysed by L-aspartate oxidase: nadB (LL3_02872).
2) Iminoaspartate => Quinolinate. Quinolinate + 2 H2O + Orthophosphate <=> Iminoaspartate + Glycerone phosphate (R04292, EC 2.5.1.72). Catalysed by quinolinate synthase: nadA (LL3_02870).
3) Quinolinate => Nicotinate D-ribonucleotide. Nicotinate D-ribonucleotide + Diphosphate + CO2 <=> Quinolinate + 5-Phospho-alpha-D-ribose 1-diphosphate (R03348, EC 2.4.2.19). Catalysed by nicotinate-nucleotide pyrophosphorylase (carboxylating): nadC (LL3_02871).
4) Nicotinate D-ribonucleotide => Deamino-NAD+. ATP + Nicotinate D-ribonucleotide <=> Diphosphate + Deamino-NAD+ (R03005, EC 2.7.7.18). Catalysed by nicotinate-nucleotide adenylyltransferase: nadD (LL3_02760).
5) Deamino-NAD+ => NAD+. ATP + Deamino-NAD+ + Ammonia <=> AMP + Diphosphate + NAD+ (R00189, EC 6.3.1.5). Catalysed by NAD+ synthase: nadE (LL3_00295).

## Pantothenate biosynthesis, valine/L-aspartate => pantothenate (module M00119, complete in this genome)
1) L-Valine <=> 3-Methyl-2-oxobutanoic acid. L-Valine + 2-Oxoglutarate <=> 3-Methyl-2-oxobutanoic acid + L-Glutamate (R01214, EC 2.6.1.42). Catalysed by branched-chain amino acid aminotransferase: ybgE (LL3_00225), ilvK (LL3_04003).
2) 3-Methyl-2-oxobutanoic acid => 2-Dehydropantoate. 5,10-Methylenetetrahydrofolate + 3-Methyl-2-oxobutanoic acid + H2O <=> Tetrahydrofolate + 2-Dehydropantoate (R01226, EC 2.1.2.11). Catalysed by 3-methyl-2-oxobutanoate hydroxymethyltransferase: panB (LL3_02426).
3) 2-Dehydropantoate => (R)-Pantoate. (R)-Pantoate + NADP+ <=> 2-Dehydropantoate + NADPH + H+ (R02472, EC 1.1.1.169). Catalysed by 2-dehydropantoate 2-reductase: apbA (LL3_01281), panE (LL3_01548), ylbQ (LL3_01668).
4) New starting compound: L-Aspartate => beta-Alanine. L-Aspartate <=> beta-Alanine + CO2 (R00489, EC 4.1.1.11). Catalysed by aspartate 1-decarboxylase: panD (LL3_02424).
5) (R)-Pantoate + beta-Alanine => Pantothenate. ATP + (R)-Pantoate + beta-Alanine <=> AMP + Diphosphate + Pantothenate (R02473, EC 6.3.2.1). Catalysed by pantoate--beta-alanine ligase: panC (LL3_02425).

## Coenzyme A biosynthesis, pantothenate => CoA (module M00120, complete in this genome)
1) Pantothenate => D-4'-Phosphopantothenate. ATP + Pantothenate <=> ADP + D-4'-Phosphopantothenate (R03018, EC 2.7.1.33). Catalysed by type I pantothenate kinase: coaA (LL3_02562); type III pantothenate kinase: coaX (LL3_00072).
2) D-4'-Phosphopantothenate => (R)-4'-Phosphopantothenoyl-L-cysteine. CTP + D-4'-Phosphopantothenate + L-Cysteine <=> CMP + Diphosphate + (R)-4'-Phosphopantothenoyl-L-cysteine (R04231, EC 6.3.2.5). Catalysed by phosphopantothenoylcysteine decarboxylase / phosphopantothenate---cysteine ligase: coaB (LL3_01730).
3) (R)-4'-Phosphopantothenoyl-L-cysteine => Pantetheine 4'-phosphate. (R)-4'-Phosphopantothenoyl-L-cysteine <=> Pantetheine 4'-phosphate + CO2 (R03269, EC 4.1.1.36). Catalysed by phosphopantothenoylcysteine decarboxylase / phosphopantothenate---cysteine ligase: coaB.
4) Pantetheine 4'-phosphate => Dephospho-CoA. ATP + Pantetheine 4'-phosphate <=> Diphosphate + Dephospho-CoA (R03035, EC 2.7.7.3). Catalysed by pantetheine-phosphate adenylyltransferase: coaD (LL3_01659).
5) Dephospho-CoA => CoA. ATP + Dephospho-CoA <=> ADP + CoA (R00130, EC 2.7.1.24). Catalysed by dephospho-CoA kinase: coaE (LL3_02994).

## Biotin biosynthesis, pimeloyl-ACP/CoA => biotin (module M00123, complete in this genome)
1) Pimeloyl-[acyl-carrier protein] => 8-Amino-7-oxononanoate. Pimeloyl-[acyl-carrier protein] + L-Alanine <=> 8-Amino-7-oxononanoate + Acyl-carrier protein + CO2 (R10124, EC 2.3.1.47). Catalysed by 8-amino-7-oxononanoate synthase: bioF (LL3_02012).
2) New starting compound: Pimeloyl-CoA => 8-Amino-7-oxononanoate. Pimeloyl-CoA + L-Alanine <=> 8-Amino-7-oxononanoate + CoA + CO2 (R03210, EC 2.3.1.47). Catalysed by 8-amino-7-oxononanoate synthase: bioF.
3) 8-Amino-7-oxononanoate => 7,8-Diaminononanoate. Reaction R03231. No gene is listed for this step.
* Alternative to step 3: 8-Amino-7-oxononanoate => 7,8-Diaminononanoate. L-Lysine + 8-Amino-7-oxononanoate <=> L-2-Aminoadipate 6-semialdehyde + 7,8-Diaminononanoate (R10699, EC 2.6.1.105). Catalysed by lysine---8-amino-7-oxononanoate aminotransferase: bioK (LL3_02013).
4) 7,8-Diaminononanoate => Dethiobiotin. ATP + 7,8-Diaminononanoate + CO2 <=> ADP + Orthophosphate + Dethiobiotin (R03182, EC 6.3.3.3). Catalysed by dethiobiotin synthetase: bioD (LL3_02011).
5) Dethiobiotin => Biotin. Dethiobiotin + Sulfur donor + 2 S-Adenosyl-L-methionine + 2 e- + 2 H+ <=> Biotin + 2 L-Methionine + 2 5'-Deoxyadenosine (R01078, EC 2.8.1.6). Catalysed by biotin synthase: bioB (LL3_02010).

## Molybdenum cofactor biosynthesis, GTP => molybdenum cofactor (module M00880, complete in this genome)
1) GTP => (8S)-3',8-Cyclo-7,8-dihydroguanosine 5'-triphosphate. GTP + S-Adenosyl-L-methionine + Reduced acceptor <=> (8S)-3',8-Cyclo-7,8-dihydroguanosine 5'-triphosphate + 5'-Deoxyadenosine + L-Methionine + Acceptor (R09394, EC 4.1.99.22). Catalysed by GTP 3',8-cyclase: moaA (LL3_03817).
